pyridoxal 5'-phosphate salvage I in an organism or community that the file does not name
Subsystem of bin_018 (David-Lee86/min-com-choc), a genome-scale metabolic model of an organism or community that the file does not name. It holds 6 reactions and 2 genes.

reaction | equation | compartment | EC | gene rule | PMID
ATP:pyridoxal 5'-phosphotransferase | ATP + pyridoxine → H+ + ADP + pyridoxine 5'-phosphate | cytosol | - | - | -
Pyridoxine 5-phosphate:oxygen oxidoreductase (deaminating) | dioxygen + pyridoxine 5'-phosphate → hydrogen peroxide + pyridoxal 5'-phosphate | cytosol | - | bin_018_contig192_16306_16908_+ | -
ATP:pyridoxal 5'-phosphotransferase | ATP + pyridoxamine → H+ + ADP + pyridoxamine 5'-phosphate | cytosol | - | - | -
Pyridoxamine-5'-phosphate:oxygen oxidoreductase (deaminating) | dioxygen + H2O + pyridoxamine 5'-phosphate → ammonium + hydrogen peroxide + pyridoxal 5'-phosphate | cytosol | - | bin_018_contig192_16306_16908_+ | -
Pyridoxine:NADP+ 4-oxidoreductase | NADP+ + pyridoxine ⇌ H+ + NADPH + pyridoxal | cytosol | - | bin_018_contig152_10766_11611_- | -
ATP:pyridoxal 5'-phosphotransferase | pyridoxal + ATP → pyridoxal 5'-phosphate + H+ + ADP | cytosol | - | - | -